Pathway: Fatty acid metabolism - Halobacillus shinanisalinarum
KEGG pathway hshi01212
Organism: Halobacillus shinanisalinarum (Prokaryotes > Bacteria > Bacilli > Halobacillus)
The steps and any description are KEGG's general ones. This genome's genes are matched to them by orthology.
Class: Pathway map

[beta-Oxidation (module M00087, complete in this genome)]
1) Palmitoyl-CoA => trans-Hexadec-2-enoyl-CoA. Palmitoyl-CoA + FAD <=> trans-Hexadec-2-enoyl-CoA + FADH2 (R01279, EC 1.3.8.7, 1.3.8.8). Catalysed by acyl-CoA dehydrogenase: MUO14_06655, MUO14_06675, MUO14_08030, MUO14_08165; long-chain-acyl-CoA dehydrogenase: MUO14_10810.
2) trans-Hexadec-2-enoyl-CoA <=> (S)-3-Hydroxyhexadecanoyl-CoA. (S)-3-Hydroxyhexadecanoyl-CoA <=> trans-Hexadec-2-enoyl-CoA + H2O (R04738, EC 4.2.1.17). Catalysed by enoyl-CoA hydratase: MUO14_18605; enoyl-CoA hydratase: MUO14_03670, MUO14_22630.
3) (S)-3-Hydroxyhexadecanoyl-CoA <=> 3-Oxopalmitoyl-CoA. (S)-3-Hydroxyhexadecanoyl-CoA + NAD+ <=> 3-Oxopalmitoyl-CoA + NADH + H+ (R04737, EC 1.1.1.35). Catalysed by 3-hydroxyacyl-CoA dehydrogenase: MUO14_04765.
4) 3-Oxopalmitoyl-CoA <=> Tetradecanoyl-CoA + Acetyl-CoA. Tetradecanoyl-CoA + Acetyl-CoA <=> CoA + 3-Oxopalmitoyl-CoA (R03991, EC 2.3.1.16). Catalysed by acetyl-CoA acyltransferase: MUO14_04760.
5) Tetradecanoyl-CoA => trans-Tetradec-2-enoyl-CoA. Tetradecanoyl-CoA + FAD <=> trans-Tetradec-2-enoyl-CoA + FADH2 (R03990, EC 1.3.8.7, 1.3.8.8). Catalysed by acyl-CoA dehydrogenase: MUO14_06655, MUO14_06675, MUO14_08030, MUO14_08165; long-chain-acyl-CoA dehydrogenase: MUO14_10810.
6) trans-Tetradec-2-enoyl-CoA <=> (S)-3-Hydroxytetradecanoyl-CoA. (S)-3-Hydroxytetradecanoyl-CoA <=> trans-Tetradec-2-enoyl-CoA + H2O (R04740, EC 4.2.1.17). Catalysed by enoyl-CoA hydratase: MUO14_18605; enoyl-CoA hydratase: MUO14_03670, MUO14_22630.
7) (S)-3-Hydroxytetradecanoyl-CoA <=> 3-Oxotetradecanoyl-CoA. (S)-3-Hydroxytetradecanoyl-CoA + NAD+ <=> 3-Oxotetradecanoyl-CoA + NADH (R04739, EC 1.1.1.35). Catalysed by 3-hydroxyacyl-CoA dehydrogenase: MUO14_04765.
8) 3-Oxotetradecanoyl-CoA <=> Lauroyl-CoA + Acetyl-CoA. Lauroyl-CoA + Acetyl-CoA <=> CoA + 3-Oxotetradecanoyl-CoA (R03858, EC 2.3.1.16). Catalysed by acetyl-CoA acyltransferase: MUO14_04760.
9) Lauroyl-CoA => 2-trans-Dodecenoyl-CoA. Lauroyl-CoA + FAD <=> 2-trans-Dodecenoyl-CoA + FADH2 (R03857, EC 1.3.8.7, 1.3.8.8). Catalysed by acyl-CoA dehydrogenase: MUO14_06655, MUO14_06675, MUO14_08030, MUO14_08165; long-chain-acyl-CoA dehydrogenase: MUO14_10810.
10) 2-trans-Dodecenoyl-CoA <=> (S)-3-Hydroxydodecanoyl-CoA. (S)-3-Hydroxydodecanoyl-CoA <=> 2-trans-Dodecenoyl-CoA + H2O (R04170, EC 4.2.1.17). Catalysed by enoyl-CoA hydratase: MUO14_18605; enoyl-CoA hydratase: MUO14_03670, MUO14_22630.
11) (S)-3-Hydroxydodecanoyl-CoA <=> 3-Oxododecanoyl-CoA. (S)-3-Hydroxydodecanoyl-CoA + NAD+ <=> 3-Oxododecanoyl-CoA + NADH + H+ (R04741, EC 1.1.1.35). Catalysed by 3-hydroxyacyl-CoA dehydrogenase: MUO14_04765.
12) 3-Oxododecanoyl-CoA <=> Decanoyl-CoA + Acetyl-CoA. Decanoyl-CoA + Acetyl-CoA <=> CoA + 3-Oxododecanoyl-CoA (R04742, EC 2.3.1.16). Catalysed by acetyl-CoA acyltransferase: MUO14_04760.
13) Decanoyl-CoA => trans-Dec-2-enoyl-CoA. Decanoyl-CoA + FAD <=> trans-Dec-2-enoyl-CoA + FADH2 (R04754, EC 1.3.8.7, 1.3.8.8). Catalysed by acyl-CoA dehydrogenase: MUO14_06655, MUO14_06675, MUO14_08030, MUO14_08165; long-chain-acyl-CoA dehydrogenase: MUO14_10810.
14) trans-Dec-2-enoyl-CoA <=> (S)-Hydroxydecanoyl-CoA. (S)-Hydroxydecanoyl-CoA <=> trans-Dec-2-enoyl-CoA + H2O (R04744, EC 4.2.1.17). Catalysed by enoyl-CoA hydratase: MUO14_18605; enoyl-CoA hydratase: MUO14_03670, MUO14_22630.
15) (S)-Hydroxydecanoyl-CoA <=> 3-Oxodecanoyl-CoA. (S)-Hydroxydecanoyl-CoA + NAD+ <=> 3-Oxodecanoyl-CoA + NADH + H+ (R04743, EC 1.1.1.35). Catalysed by 3-hydroxyacyl-CoA dehydrogenase: MUO14_04765.
16) 3-Oxodecanoyl-CoA <=> Octanoyl-CoA + Acetyl-CoA. Octanoyl-CoA + Acetyl-CoA <=> CoA + 3-Oxodecanoyl-CoA (R03778, EC 2.3.1.16). Catalysed by acetyl-CoA acyltransferase: MUO14_04760.
17) Octanoyl-CoA => trans-Oct-2-enoyl-CoA. Octanoyl-CoA + FAD <=> trans-Oct-2-enoyl-CoA + FADH2 (R03777, EC 1.3.8.7, 1.3.8.8). Catalysed by acyl-CoA dehydrogenase: MUO14_06655, MUO14_06675, MUO14_08030, MUO14_08165; long-chain-acyl-CoA dehydrogenase: MUO14_10810.
18) trans-Oct-2-enoyl-CoA <=> (S)-3-Hydroxyoctanoyl-CoA. (S)-3-Hydroxyoctanoyl-CoA <=> trans-Oct-2-enoyl-CoA + H2O (R04746, EC 4.2.1.17). Catalysed by enoyl-CoA hydratase: MUO14_18605; enoyl-CoA hydratase: MUO14_03670, MUO14_22630.
19) (S)-3-Hydroxyoctanoyl-CoA <=> 3-Oxooctanoyl-CoA. (S)-3-Hydroxyoctanoyl-CoA + NAD+ <=> 3-Oxooctanoyl-CoA + NADH + H+ (R04745, EC 1.1.1.35). Catalysed by 3-hydroxyacyl-CoA dehydrogenase: MUO14_04765.
20) 3-Oxooctanoyl-CoA <=> Hexanoyl-CoA + Acetyl-CoA. Hexanoyl-CoA + Acetyl-CoA <=> CoA + 3-Oxooctanoyl-CoA (R04747, EC 2.3.1.16). Catalysed by acetyl-CoA acyltransferase: MUO14_04760.
21) Hexanoyl-CoA => trans-Hex-2-enoyl-CoA. Hexanoyl-CoA + FAD <=> trans-Hex-2-enoyl-CoA + FADH2 (R04751, EC 1.3.8.1, 1.3.8.7, 1.3.8.8). Catalysed by butyryl-CoA dehydrogenase: MUO14_08685; acyl-CoA dehydrogenase: MUO14_06655, MUO14_06675, MUO14_08030, MUO14_08165; long-chain-acyl-CoA dehydrogenase: MUO14_10810.
22) trans-Hex-2-enoyl-CoA <=> (S)-Hydroxyhexanoyl-CoA. (S)-Hydroxyhexanoyl-CoA <=> trans-Hex-2-enoyl-CoA + H2O (R04749, EC 4.2.1.17). Catalysed by enoyl-CoA hydratase: MUO14_18605.
23) (S)-Hydroxyhexanoyl-CoA <=> 3-Oxohexanoyl-CoA. (S)-Hydroxyhexanoyl-CoA + NAD+ <=> 3-Oxohexanoyl-CoA + NADH + H+ (R04748, EC 1.1.1.35). Catalysed by 3-hydroxyacyl-CoA dehydrogenase: MUO14_04765.
24) 3-Oxohexanoyl-CoA <=> Butanoyl-CoA + Acetyl-CoA. Acetyl-CoA + Butanoyl-CoA <=> CoA + 3-Oxohexanoyl-CoA (R01177, EC 2.3.1.16, 2.3.1.9). Catalysed by acetyl-CoA C-acetyltransferase: MUO14_06510, MUO14_06645, MUO14_08700, MUO14_11045, MUO14_15780, MUO14_19420, MUO14_22715; acetyl-CoA acyltransferase: MUO14_04760.
25) Butanoyl-CoA <=> Crotonoyl-CoA. Butanoyl-CoA + FAD <=> FADH2 + Crotonoyl-CoA (R01175, EC 1.3.8.1, 1.3.8.7). Catalysed by butyryl-CoA dehydrogenase: MUO14_08685; acyl-CoA dehydrogenase: MUO14_06655, MUO14_06675, MUO14_08030, MUO14_08165.
26) Crotonoyl-CoA <=> (S)-3-Hydroxybutanoyl-CoA. (S)-3-Hydroxybutanoyl-CoA <=> Crotonoyl-CoA + H2O (R03026, EC 4.2.1.17). Catalysed by enoyl-CoA hydratase: MUO14_18605; enoyl-CoA hydratase: MUO14_03670, MUO14_22630.
27) (S)-3-Hydroxybutanoyl-CoA <=> Acetoacetyl-CoA. (S)-3-Hydroxybutanoyl-CoA + NAD+ <=> Acetoacetyl-CoA + NADH + H+ (R01975, EC 1.1.1.35). Catalysed by 3-hydroxyacyl-CoA dehydrogenase: MUO14_04765.
28) Acetoacetyl-CoA <=> Acetyl-CoA. 2 Acetyl-CoA <=> CoA + Acetoacetyl-CoA (R00238, EC 2.3.1.16, 2.3.1.9). Catalysed by acetyl-CoA C-acetyltransferase: MUO14_06510, MUO14_06645, MUO14_08700, MUO14_11045, MUO14_15780, MUO14_19420, MUO14_22715; acetyl-CoA acyltransferase: MUO14_04760.

[Fatty acid biosynthesis, initiation (module M00082, complete in this genome)]
1) Acetyl-CoA => Malonyl-CoA. ATP + Acetyl-CoA + HCO3- <=> ADP + Orthophosphate + Malonyl-CoA (R00742, EC 6.4.1.2). Catalysed by acetyl-CoA carboxylase, biotin carboxylase subunit: MUO14_00150, accC (MUO14_01470); acetyl-CoA carboxylase carboxyl transferase subunit alpha: accA (MUO14_03885); acetyl-CoA carboxylase carboxyl transferase subunit beta: accD (MUO14_03890); acetyl-CoA carboxylase biotin carboxyl carrier protein: MUO14_00155, accB (MUO14_01475).
2) Malonyl-CoA => Malonyl-[acyl-carrier protein]. Malonyl-CoA + Acyl-carrier protein <=> CoA + Malonyl-[acyl-carrier protein] (R01626, EC 2.3.1.39). Catalysed by [acyl-carrier-protein] S-malonyltransferase: fabD (MUO14_22865).
3) From the substrate of step 1: Acetyl-CoA => Acetyl-[acyl-carrier protein]. Reaction R01624. No gene is listed for this step.
4) Acetyl-[acyl-carrier protein] + Malonyl-[acyl-carrier protein] => Acetoacetyl-[acp]. Reaction R04355. No gene is listed for this step.
- Alternative to steps 3-4: Acetyl-CoA + Malonyl-[acyl-carrier protein] => Acetoacetyl-[acp]. Acetyl-CoA + Malonyl-[acyl-carrier protein] <=> Acetoacetyl-[acp] + CoA + CO2 (R10707, EC 2.3.1.180). Catalysed by 3-oxoacyl-[acyl-carrier-protein] synthase III: MUO14_20810.

[Further reactions]
- Acetoacetyl-[acp] => (3R)-3-Hydroxybutanoyl-[acyl-carrier protein]. (3R)-3-Hydroxybutanoyl-[acyl-carrier protein] + NADP+ <=> Acetoacetyl-[acp] + NADPH + H+ (R04533, EC 1.1.1.100). Catalysed by 3-oxoacyl-[acyl-carrier protein] reductase: MUO14_03970, MUO14_06065, fabG (MUO14_06670), MUO14_15555, MUO14_16805, MUO14_17640, fabG (MUO14_22870), MUO14_23365.
- (3R)-3-Hydroxybutanoyl-[acyl-carrier protein] => But-2-enoyl-[acyl-carrier protein]. (3R)-3-Hydroxybutanoyl-[acyl-carrier protein] <=> But-2-enoyl-[acyl-carrier protein] + H2O (R04428, EC 4.2.1.59). Catalysed by 3-hydroxyacyl-[acyl-carrier-protein] dehydratase: fabZ (MUO14_08420).
- But-2-enoyl-[acyl-carrier protein] => Butyryl-[acp]. Butyryl-[acp] + NAD+ <=> But-2-enoyl-[acyl-carrier protein] + NADH + H+ (R04429, EC 1.3.1.9). Catalysed by enoyl-[acyl-carrier protein] reductase I: fabI (MUO14_20960), fabI (MUO14_21650); enoyl-[acyl-carrier protein] reductase II: MUO14_18560.
- But-2-enoyl-[acyl-carrier protein] => Butyryl-[acp]. Butyryl-[acp] + NADP+ <=> But-2-enoyl-[acyl-carrier protein] + NADPH + H+ (R04430, EC 1.3.1.10). Catalysed by enoyl-[acyl-carrier protein] reductase I: fabI.
- 3-Oxohexanoyl-[acp] => (3R)-3-Hydroxyhexanoyl-[acyl-carrier protein]. (3R)-3-Hydroxyhexanoyl-[acyl-carrier protein] + NADP+ <=> 3-Oxohexanoyl-[acp] + NADPH + H+ (R04953, EC 1.1.1.100). Catalysed by 3-oxoacyl-[acyl-carrier protein] reductase: MUO14_03970, MUO14_06065, fabG, MUO14_15555, MUO14_16805, MUO14_17640, MUO14_23365.
- (3R)-3-Hydroxyhexanoyl-[acyl-carrier protein] => trans-Hex-2-enoyl-[acp]. (3R)-3-Hydroxyhexanoyl-[acyl-carrier protein] <=> trans-Hex-2-enoyl-[acp] + H2O (R04954, EC 4.2.1.59). Catalysed by 3-hydroxyacyl-[acyl-carrier-protein] dehydratase: fabZ.
- trans-Hex-2-enoyl-[acp] => Hexanoyl-[acp]. Hexanoyl-[acp] + NAD+ <=> trans-Hex-2-enoyl-[acp] + NADH + H+ (R04955, EC 1.3.1.9). Catalysed by enoyl-[acyl-carrier protein] reductase I: fabI; enoyl-[acyl-carrier protein] reductase II: MUO14_18560.
- trans-Hex-2-enoyl-[acp] => Hexanoyl-[acp]. Hexanoyl-[acp] + NADP+ <=> trans-Hex-2-enoyl-[acp] + NADPH + H+ (R04956, EC 1.3.1.10). Catalysed by enoyl-[acyl-carrier protein] reductase I: fabI.
- 3-Oxooctanoyl-[acp] => (3R)-3-Hydroxyoctanoyl-[acyl-carrier protein]. (3R)-3-Hydroxyoctanoyl-[acyl-carrier protein] + NADP+ <=> 3-Oxooctanoyl-[acp] + NADPH + H+ (R04536, EC 1.1.1.100). Catalysed by 3-oxoacyl-[acyl-carrier protein] reductase: MUO14_03970, MUO14_06065, fabG, MUO14_15555, MUO14_16805, MUO14_17640, MUO14_23365.
- (3R)-3-Hydroxyoctanoyl-[acyl-carrier protein] => trans-Oct-2-enoyl-[acp]. (3R)-3-Hydroxyoctanoyl-[acyl-carrier protein] <=> trans-Oct-2-enoyl-[acp] + H2O (R04537, EC 4.2.1.59). Catalysed by 3-hydroxyacyl-[acyl-carrier-protein] dehydratase: fabZ.
- trans-Oct-2-enoyl-[acp] => Octanoyl-[acp]. Octanoyl-[acp] + NAD+ <=> trans-Oct-2-enoyl-[acp] + NADH + H+ (R04958, EC 1.3.1.9). Catalysed by enoyl-[acyl-carrier protein] reductase I: fabI; enoyl-[acyl-carrier protein] reductase II: MUO14_18560.
- trans-Oct-2-enoyl-[acp] => Octanoyl-[acp]. Octanoyl-[acp] + NADP+ <=> trans-Oct-2-enoyl-[acp] + NADPH + H+ (R04959, EC 1.3.1.10). Catalysed by enoyl-[acyl-carrier protein] reductase I: fabI.
- 3-Oxodecanoyl-[acp] => (3R)-3-Hydroxydecanoyl-[acyl-carrier protein]. (3R)-3-Hydroxydecanoyl-[acyl-carrier protein] + NADP+ <=> 3-Oxodecanoyl-[acp] + NADPH (R04534, EC 1.1.1.100). Catalysed by 3-oxoacyl-[acyl-carrier protein] reductase: MUO14_03970, MUO14_06065, fabG, MUO14_15555, MUO14_16805, MUO14_17640, MUO14_23365.
- (3R)-3-Hydroxydecanoyl-[acyl-carrier protein] => trans-Dec-2-enoyl-[acp]. (3R)-3-Hydroxydecanoyl-[acyl-carrier protein] <=> trans-Dec-2-enoyl-[acp] + H2O (R04535, EC 4.2.1.59). Catalysed by 3-hydroxyacyl-[acyl-carrier-protein] dehydratase: fabZ.
- trans-Dec-2-enoyl-[acp] => Decanoyl-[acp]. Decanoyl-[acp] + NAD+ <=> trans-Dec-2-enoyl-[acp] + NADH + H+ (R04961, EC 1.3.1.9). Catalysed by enoyl-[acyl-carrier protein] reductase I: fabI; enoyl-[acyl-carrier protein] reductase II: MUO14_18560.
- trans-Dec-2-enoyl-[acp] => Decanoyl-[acp]. Decanoyl-[acp] + NADP+ <=> trans-Dec-2-enoyl-[acp] + NADPH + H+ (R04962, EC 1.3.1.10). Catalysed by enoyl-[acyl-carrier protein] reductase I: fabI.
- 3-Oxododecanoyl-[acp] => (3R)-3-Hydroxydodecanoyl-[acyl-carrier protein]. (3R)-3-Hydroxydodecanoyl-[acyl-carrier protein] + NADP+ <=> 3-Oxododecanoyl-[acp] + NADPH + H+ (R04964, EC 1.1.1.100). Catalysed by 3-oxoacyl-[acyl-carrier protein] reductase: MUO14_03970, MUO14_06065, fabG, MUO14_15555, MUO14_16805, MUO14_17640, MUO14_23365.
- (3R)-3-Hydroxydodecanoyl-[acyl-carrier protein] => trans-Dodec-2-enoyl-[acp]. (3R)-3-Hydroxydodecanoyl-[acyl-carrier protein] <=> trans-Dodec-2-enoyl-[acp] + H2O (R04965, EC 4.2.1.59). Catalysed by 3-hydroxyacyl-[acyl-carrier-protein] dehydratase: fabZ.
- trans-Dodec-2-enoyl-[acp] => Dodecanoyl-[acyl-carrier protein]. Dodecanoyl-[acyl-carrier protein] + NAD+ <=> trans-Dodec-2-enoyl-[acp] + NADH + H+ (R04724, EC 1.3.1.9). Catalysed by enoyl-[acyl-carrier protein] reductase I: fabI; enoyl-[acyl-carrier protein] reductase II: MUO14_18560.
- trans-Dodec-2-enoyl-[acp] => Dodecanoyl-[acyl-carrier protein]. Dodecanoyl-[acyl-carrier protein] + NADP+ <=> trans-Dodec-2-enoyl-[acp] + NADPH + H+ (R04725, EC 1.3.1.10). Catalysed by enoyl-[acyl-carrier protein] reductase I: fabI.
- 3-Oxotetradecanoyl-[acp] => (3R)-3-Hydroxytetradecanoyl-[acyl-carrier protein]. (3R)-3-Hydroxytetradecanoyl-[acyl-carrier protein] + NADP+ <=> 3-Oxotetradecanoyl-[acp] + NADPH + H+ (R04566, EC 1.1.1.100). Catalysed by 3-oxoacyl-[acyl-carrier protein] reductase: MUO14_03970, MUO14_06065, fabG, MUO14_15555, MUO14_16805, MUO14_17640, MUO14_23365.
- (3R)-3-Hydroxytetradecanoyl-[acyl-carrier protein] => trans-Tetradec-2-enoyl-[acp]. (3R)-3-Hydroxytetradecanoyl-[acyl-carrier protein] <=> trans-Tetradec-2-enoyl-[acp] + H2O (R04568, EC 4.2.1.59). Catalysed by 3-hydroxyacyl-[acyl-carrier-protein] dehydratase: fabZ.
- trans-Tetradec-2-enoyl-[acp] => Tetradecanoyl-[acp]. Tetradecanoyl-[acp] + NAD+ <=> trans-Tetradec-2-enoyl-[acp] + NADH + H+ (R04966, EC 1.3.1.9). Catalysed by enoyl-[acyl-carrier protein] reductase I: fabI; enoyl-[acyl-carrier protein] reductase II: MUO14_18560.
- trans-Tetradec-2-enoyl-[acp] => Tetradecanoyl-[acp]. Tetradecanoyl-[acp] + NADP+ <=> trans-Tetradec-2-enoyl-[acp] + NADPH + H+ (R04967, EC 1.3.1.10). Catalysed by enoyl-[acyl-carrier protein] reductase I: fabI.
- 3-Oxohexadecanoyl-[acp] => (3R)-3-Hydroxypalmitoyl-[acyl-carrier protein]. (3R)-3-Hydroxypalmitoyl-[acyl-carrier protein] + NADP+ <=> 3-Oxohexadecanoyl-[acp] + NADPH + H+ (R04543, EC 1.1.1.100). Catalysed by 3-oxoacyl-[acyl-carrier protein] reductase: MUO14_03970, MUO14_06065, fabG, MUO14_15555, MUO14_16805, MUO14_17640, MUO14_23365.
- (3R)-3-Hydroxypalmitoyl-[acyl-carrier protein] => trans-Hexadec-2-enoyl-[acp]. (3R)-3-Hydroxypalmitoyl-[acyl-carrier protein] <=> trans-Hexadec-2-enoyl-[acp] + H2O (R04544, EC 4.2.1.59). Catalysed by 3-hydroxyacyl-[acyl-carrier-protein] dehydratase: fabZ.
- trans-Hexadec-2-enoyl-[acp] => Hexadecanoyl-[acp]. Hexadecanoyl-[acp] + NAD+ <=> trans-Hexadec-2-enoyl-[acp] + NADH + H+ (R04969, EC 1.3.1.9). Catalysed by enoyl-[acyl-carrier protein] reductase I: fabI; enoyl-[acyl-carrier protein] reductase II: MUO14_18560.
- trans-Hexadec-2-enoyl-[acp] => Hexadecanoyl-[acp]. Hexadecanoyl-[acp] + NADP+ <=> trans-Hexadec-2-enoyl-[acp] + NADPH + H+ (R04970, EC 1.3.1.10). Catalysed by enoyl-[acyl-carrier protein] reductase I: fabI.
- Hexadecanoic acid => Palmitoyl-CoA. ATP + Hexadecanoic acid + CoA <=> AMP + Palmitoyl-CoA + Diphosphate (R01280, EC 6.2.1.3). Catalysed by long-chain-fatty-acid---CoA ligase: MUO14_03680, MUO14_06540, MUO14_15890, MUO14_20600.
- 3-Oxostearoyl-[acp] => (3R)-3-Hydroxyoctadecanoyl-[acyl-carrier protein]. 3-Oxostearoyl-[acp] + NADPH + H+ <=> (3R)-3-Hydroxyoctadecanoyl-[acyl-carrier protein] + NADP+ (R07763, EC 1.1.1.100). Catalysed by 3-oxoacyl-[acyl-carrier protein] reductase: MUO14_03970, MUO14_06065, fabG, MUO14_15555, MUO14_16805, MUO14_17640, MUO14_23365.
- (3R)-3-Hydroxyoctadecanoyl-[acyl-carrier protein] => (2E)-Octadecenoyl-[acp]. (3R)-3-Hydroxyoctadecanoyl-[acyl-carrier protein] <=> (2E)-Octadecenoyl-[acp] + H2O (R07764, EC 2.3.1.-, 4.2.1.-). Catalysed by 3-hydroxyacyl-[acyl-carrier-protein] dehydratase: fabZ.
- (2E)-Octadecenoyl-[acp] => Octadecanoyl-[acyl-carrier protein]. (2E)-Octadecenoyl-[acp] + NADH + H+ <=> Octadecanoyl-[acyl-carrier protein] + NAD+ (R07765, EC 1.3.1.9). Catalysed by enoyl-[acyl-carrier protein] reductase I: fabI; enoyl-[acyl-carrier protein] reductase II: MUO14_18560.

[Modules complete in this genome]
- beta-Oxidation, acyl-CoA synthesis (M00086)
- Fatty acid biosynthesis, initiation (M00082)
- beta-Oxidation (M00087)
